AGORA2 Escherichia coli BCE034 MS 14: Zeatin biosynthesis
Organism: Escherichia coli BCE034 MS 14
3 reactions and 3 genes.

1. 2-Isopentenyl-diphosphate:ATP delta2-isopentenyltransferase (2IPDPIPT)
   ATP + Dimethylallyl diphosphate + proton ⇌ Isopentenyladenosine-5-triphosphate + Diphosphate  (cytosol)
   Genes: WP_000764731.1 or ECBCE034MS14_RS06380

2. O-Acetyl-L-serine acetate-lyase (adding N6-substituted adenine) (ASAL)
   O-Acetyl-L-serine + trans-Zeatin ⇌ Acetate + proton + Lupinate  (cytosol)
   Genes: WP_001581047.1

3. 2-Isopentenyl-diphosphate:ADP delta2-isopentenyltransferase (IPDPIPT)
   ADP + Dimethylallyl diphosphate + proton ⇌ Isopnetenyladenosine-5-diphosphate + Diphosphate  (cytosol)
   Genes: ECBCE034MS14_RS06380 or WP_000764731.1

Genes: WP_000764731.1, ECBCE034MS14_RS06380, WP_001581047.1